Transport, extracellular in Streptococcus anginosus C238
Subsystem of EMBL GEMs Streptococcus anginosus C238, a genome-scale metabolic model of Streptococcus anginosus C238. It holds 31 reactions and 8 genes.
The model file names no subsystems; reactions are grouped by the subsystem or pathway that their identifiers have in BiGG, VMH, KEGG or MetaCyc, so a group may be only a fragment of its pathway.

1. Acetoacetate transport via proton symport (ACACt2)
   Acetoacetate [extracellular space] + H+ [extracellular space] <-> Acetoacetate [cytosol] + H+ [cytosol]

2. Acetaldehyde reversible transport (ACALDt)
   Acetaldehyde [extracellular space] <-> Acetaldehyde [cytosol]
   Genes: none (spontaneous)

3. N-acetylneuraminate proton symport (ACNAMt2)
   N-Acetylneuraminate [extracellular space] + H+ [extracellular space] -> N-Acetylneuraminate [cytosol] + H+ [cytosol]

4. D arabinose reversible transport (ARAB_Dt)
   D Arabinose [extracellular space] <-> D Arabinose [cytosol]

5. L arganine reversible transport via proton symport (ARGt2r)
   L-Arginine [extracellular space] + H+ [extracellular space] -> L-Arginine [cytosol] + H+ [cytosol]
   Genes: WP_003034240.1

6. Butyrate transport via proton symport, reversible (BUTt2r)
   Butyrate (n-C4:0) [extracellular space] + H+ [extracellular space] <-> Butyrate (n-C4:0) [cytosol] + H+ [cytosol]

7. Benzoate transport (diffusion) (BZt)
   Benzoate [extracellular space] <-> Benzoate [cytosol]
   Genes: none (spontaneous)

8. Citrate transport via succinate antiport (CITt7)
   Succinate [cytosol] + Citrate [extracellular space] -> Citrate [cytosol] + Succinate [extracellular space]

9. CO2 transporter via diffusion (CO2t)
   CO2 [extracellular space] <-> CO2 [cytosol]
   Genes: none (spontaneous)

10. M-diaminopimelic acid ABC transport (DAPabc)
   ATP [cytosol] + H2O [cytosol] + Meso-2,6-Diaminoheptanedioate [extracellular space] -> Meso-2,6-Diaminoheptanedioate [cytosol] + ADP [cytosol] + H+ [cytosol] + Phosphate [cytosol]

11. D lactate transport via proton symport (D_LACt2)
   H+ [extracellular space] + D-Lactate [extracellular space] <-> H+ [cytosol] + D-Lactate [cytosol]

12. Ethanolamine transport via diffusion  extracellular (ETHAt)
   Ethanolamine [extracellular space] <-> Ethanolamine [cytosol]

13. D-glucose transport in via proton symport (GLCt2)
   D-Glucose [extracellular space] + H+ [extracellular space] -> D-Glucose [cytosol] + H+ [cytosol]
   Genes: WP_003034989.1

14. Glyceraldehyde facilitated diffusion (GLYALDt)
   D-Glyceraldehyde [extracellular space] <-> D-Glyceraldehyde [cytosol]
   Genes: WP_003037050.1

15. Glycolate transport via proton symport, reversible (GLYCLTt2r)
   Glycolate [extracellular space] + H+ [extracellular space] <-> Glycolate [cytosol] + H+ [cytosol]

16. Glycerol transport via channel (GLYCt)
   Glycerol [cytosol] <-> Glycerol [extracellular space]
   Genes: WP_003034676.1 or WP_003037050.1

17. Glycine reversible transport via proton symport (GLYt2r)
   Glycine [extracellular space] + H+ [extracellular space] <-> Glycine [cytosol] + H+ [cytosol]
   Genes: WP_003036481.1

18. Guanine reversible transport via proton symport (GUAt2r)
   Guanine [extracellular space] + H+ [extracellular space] -> Guanine [cytosol] + H+ [cytosol]
   Genes: WP_003033775.1

19. H2O transport via diffusion (H2Ot)
   H2O [extracellular space] <-> H2O [cytosol]
   Genes: none (spontaneous)

20. H2St
   Hydrogen sulfide [extracellular space] <-> Hydrogen sulfide [cytosol]
   Genes: none (spontaneous)

21. Hypoxanthine reversible transport via proton symport (HXANt2r)
   H+ [extracellular space] + Hypoxanthine [extracellular space] -> H+ [cytosol] + Hypoxanthine [cytosol]
   Genes: WP_003033775.1

22. Potassium reversible transport  via proton symport (Kt2r)
   H+ [extracellular space] + Potassium [extracellular space] -> H+ [cytosol] + Potassium [cytosol]
   Genes: WP_003025935.1

23. Sodium proton antiporter  HNA is 11 (NAt3_1)
   Sodium [cytosol] + H+ [extracellular space] -> H+ [cytosol] + Sodium [extracellular space]
   Genes: WP_003038639.1

24. Sodium proton antiporter (H:NA is 1.5) (NAt3_15)
   2 Sodium [cytosol] + 3 H+ [extracellular space] -> 3 H+ [cytosol] + 2 Sodium [extracellular space]
   Genes: WP_003038639.1

25. Nicotinamide acid uptake (NCAMUP)
   Nicotinamide [extracellular space] -> Nicotinamide [cytosol]

26. Ammonia reversible transport (NH4t)
   Ammonium [extracellular space] <-> Ammonium [cytosol]
   Genes: none (spontaneous)

27. NMN permease (NMNP)
   NMN [extracellular space] -> NMN [cytosol]

28. O2 transport  diffusion (O2t)
   O2 [extracellular space] <-> O2 [cytosol]
   Genes: none (spontaneous)

29. Pantothenate reversible transport via proton symport (PNTOt2)
   H+ [extracellular space] + (R)-Pantothenate [extracellular space] <-> H+ [cytosol] + (R)-Pantothenate [cytosol]

30. Spermidine transport out via proton antiport (SPMDt3)
   Spermidine [cytosol] + H+ [extracellular space] -> H+ [cytosol] + Spermidine [extracellular space]

31. Urea transport via facilitate diffusion (UREAt)
   Urea [extracellular space] <-> Urea [cytosol]
   Genes: WP_003037050.1

Genes: WP_003034240.1, WP_003034989.1, WP_003037050.1, WP_003034676.1, WP_003036481.1, WP_003033775.1, WP_003025935.1, WP_003038639.1